One subsystem of Path2Models BMID000000142398, a genome-scale metabolic model of Chlamydia trachomatis L1/115: 21 reactions and 8 genes.
The model assigns no subsystems; reactions are grouped by the KEGG pathway of their KEGG reaction, so a group may be only a fragment of its pathway. Arrows are two-way because the pipeline did not curate directions.

1. 5,10-Methylenetetrahydrofolate:glycine hydroxymethyltransferase, EC 2.1.2.1
   (6R)-5,10-methylenetetrahydrofolate + H2O + glycine <=> L-serine + (6S)-5,6,7,8-tetrahydrofolate  (intracellular)
   Genes: L1115_00451 or MetaCyc_GJU4_458_MONOMER

2. 5,6,7,8-tetrahydrofolate:NAD+ oxidoreductase, EC 1.5.1.3
   H(+) + NADH(2-) + dihydrofolate(2-) <=> (6S)-5,6,7,8-tetrahydrofolate + NAD(+)  (intracellular)
   Genes: L1115_00643

3. dihydrofolate:NAD+ oxidoreductase, EC 1.5.1.3
   H(+) + NADH(2-) + folate <=> dihydrofolate(2-) + NAD(+)  (intracellular)
   Genes: L1115_00643

4. 5,6,7,8-tetrahydrofolate:NADP+ oxidoreductase, EC 1.5.1.3
   H(+) + dihydrofolate(2-) + NADPH <=> NADP(+) + (6S)-5,6,7,8-tetrahydrofolate  (intracellular)
   Genes: L1115_00643 or MetaCyc_GJU4_645_MONOMER

5. dihydrofolate:NADP+ oxidoreductase, EC 1.5.1.3
   H(+) + NADPH + folate <=> dihydrofolate(2-) + NADP(+)  (intracellular)
   Genes: L1115_00643

6. 5,10-Methylenetetrahydrofolate:dUMP C-methyltransferase, EC 2.1.1.45
   (6R)-5,10-methylenetetrahydrofolate + dUMP <=> dTMP + dihydrofolate(2-)  (intracellular)
   Genes: MetaCyc_GJU4_645_MONOMER

7. 5,10-methylenetetrahydrofolate:NADP+ oxidoreductase, EC 1.5.1.5
   (6R)-5,10-methylenetetrahydrofolate + NADP(+) <=> (6R)-5,10-methenyltetrahydrofolate + NADPH  (intracellular)
   Genes: L1115_00081 or MetaCyc_GJU4_82_MONOMER

8. 5,10-Methenyltetrahydrofolate 5-hydrolase (decyclizing), EC 3.5.4.9, 6.3.4.3
   H2O + (6R)-5,10-methenyltetrahydrofolate <=> H(+) + 10-formyltetrahydrofolate(2-)  (intracellular)
   Genes: L1115_00081 or MetaCyc_GJU4_82_MONOMER

9. 10-Formyltetrahydrofolate:L-methionyl-tRNA N-formyltransferase, EC 2.1.2.9
   (6S)-5,6,7,8-tetrahydrofolate + N-formylmethionyl-tRNA(fMet) <=> 10-formyltetrahydrofolate(2-) + Met-tRNA(Met)  (intracellular)
   Genes: L1115_00557

10. 10-Formyltetrahydrofolate amidohydrolase, EC 3.5.1.10
   H2O + 10-formyltetrahydrofolate(2-) <=> H(+) + formate + (6S)-5,6,7,8-tetrahydrofolate  (intracellular)

11. Formate:tetrahydrofolate ligase (ADP-forming), EC 3.5.4.9, 6.3.4.3
   ATP + formate + (6S)-5,6,7,8-tetrahydrofolate <=> 10-formyltetrahydrofolate(2-) + ADP + phosphate  (intracellular)

12. 5,6,7,8-tetrahydrofolate:NAD+ oxidoreductase, EC 1.5.1.3
   2 H(+) + 2 NADH(2-) + folate <=> (6S)-5,6,7,8-tetrahydrofolate + 2 NAD(+)  (intracellular)
   Genes: L1115_00643

13. 5,10-methylenetetrahydrofolate:NAD+ oxidoreductase, EC 1.5.1.15, 1.5.1.5
   (6R)-5,10-methylenetetrahydrofolate + NAD(+) <=> NADH(2-) + (6R)-5,10-methenyltetrahydrofolate  (intracellular)
   Genes: L1115_00081 or MetaCyc_GJU4_82_MONOMER

14. 5-Formyltetrahydrofolate cyclo-ligase (ADP-forming), EC 6.3.3.2
   H(+) + ATP + 5-Formyltetrahydrofolate <=> H(+) + (6R)-5,10-methenyltetrahydrofolate + ADP + phosphate  (intracellular)
   Genes: L1115_00682

15. 5-methyltetrahydrofolate:NAD+ oxidoreductase, EC 1.5.1.20
   H(+) + NADH(2-) + (6R)-5,10-methylenetetrahydrofolate <=> 5-methyltetrahydrofolate(2-) + NAD(+)  (intracellular)

16. Trimethylsulfonium:tetrahydrofolate N-methyltransferase, EC 2.1.1.19
   H(+) + 5-methyltetrahydrofolate(2-) + dimethyl sulfide <=> trimethylsulfonium + (6S)-5,6,7,8-tetrahydrofolate  (intracellular)

17. 5,6,7,8-tetrahydrofolate:NADP+ oxidoreductase, EC 1.5.1.3
   2 H(+) + 2 NADPH + folate <=> 2 NADP(+) + (6S)-5,6,7,8-tetrahydrofolate  (intracellular)
   Genes: L1115_00643

18. 5,10-Methylenetetrahydrofolate:D-alanine 2-hydroxymethyltransferase, EC 2.1.2.7
   D-alanine zwitterion + (6R)-5,10-methylenetetrahydrofolate + H2O <=> 2-methylserine zwitterion + (6S)-5,6,7,8-tetrahydrofolate  (intracellular)
   Genes: L1115_00451

19. S-aminomethyldihydrolipoylprotein:(6S)-tetrahydrofolate aminomethyltransferase (ammonia-forming), EC 2.1.2.10
   NH4(+) + dihydrolipoylprotein + (6R)-5,10-methylenetetrahydrofolate <=> (6S)-5,6,7,8-tetrahydrofolate + S(8)-aminomethyldihydrolipoylprotein  (intracellular)
   Genes: L1115_00451

20. 5-Methyltetrahydrofolate:L-homocysteine S-methyltransferase, EC 2.1.1.13, 2.1.1.14
   L-methionine zwitterion + (6S)-5,6,7,8-tetrahydrofolate <=> homocysteine zwitterion + 5-methyltetrahydrofolate(2-)  (intracellular)

21. 5-methyltetrahydrofolate:ferredoxin oxidoreductase, EC 1.5.7.1
   2 H(+) + 2 reduced ferredoxin + (6R)-5,10-methylenetetrahydrofolate <=> 2 oxidized ferredoxin + 5-methyltetrahydrofolate(2-)  (intracellular)

Genes: L1115_00451, MetaCyc_GJU4_458_MONOMER, L1115_00643, MetaCyc_GJU4_645_MONOMER, L1115_00081, MetaCyc_GJU4_82_MONOMER, L1115_00682, L1115_00557

Subsystem: One carbon pool by folate